One subsystem of AGORA 1.03 Bacteroides finegoldii DSM 17565, a genome-scale metabolic model of Bacteroides finegoldii DSM 17565: 10 reactions and 8 genes.

reaction | equation | compartment | EC | gene rule | PMID
acyl-carrier protein synthase | apoprotein + CoA → acyl carrier protein + H+ + adenosine 3,5-bismonophosphate(4-) | cytosol | 2.7.8.7 | - | -
3-methyl-2-oxobutanoate hydroxymethyltransferase | 3-methyl-2-oxobutanoate + H2O + 5,10-Methylenetetrahydrofolate → 2-Dehydropantoate + 5,6,7,8-Tetrahydrofolate | cytosol | 2.1.2.11 | 483215.6.peg.2735 | -
2 dehydropantoate 2 reductase | 2-Dehydropantoate + H+ + NADPH ⇌ NADP+ + (R)-Pantoate | cytosol | - | 483215.6.peg.1547 or 483215.6.peg.3807 | -
pantothenate synthase | beta-alanine + ATP + (R)-Pantoate → AMP + H+ + (R)-Pantothenate + Diphosphate | cytosol | 6.3.2.1 | 483215.6.peg.3596 | -
Pantothenate Kinase | ATP + (R)-Pantothenate → D-4-Phosphopantothenate + ADP + H+ | cytosol | 2.7.1.33 | 483215.6.peg.4151 | -
Phosphopantothenate-Cysteine Ligase | D-4-Phosphopantothenate + ATP + L-cysteine → N-((R)-4-Phosphopantothenoyl)-L-cysteine + AMP + H+ + Diphosphate | cytosol | 6.3.2, 6.3.2.5 | 483215.6.peg.228 | -
Phosphopantothenoylcysteine Decarboxylase | N-((R)-4-Phosphopantothenoyl)-L-cysteine + H+ → CO2 + Pantetheine 4-phosphate | cytosol | 4.1.1.36 | 483215.6.peg.228 | -
Phosphopantetheine Adenylyltransferase (Ec 2.7.7.3) | ATP + H+ + Pantetheine 4-phosphate → Dephospho-CoA + Diphosphate | cytosol | - | 483215.6.peg.19 | -
Dephospho Coenzyme A Kinase | ATP + Dephospho-CoA → ADP + CoA + H+ | cytosol | 2.7.1.24 | 483215.6.peg.3036 | -
(R)-4-Phosphopantothenate:L-Cysteine Ligase Ec:6.3.2.5 | D-4-Phosphopantothenate + CTP + L-cysteine → N-((R)-4-Phosphopantothenoyl)-L-cysteine + CMP + H+ + Diphosphate | cytosol | - | 483215.6.peg.228 | -

Genes: 483215.6.peg.3036, 483215.6.peg.1547, 483215.6.peg.3807, 483215.6.peg.2735, 483215.6.peg.3596, 483215.6.peg.4151, 483215.6.peg.228, 483215.6.peg.19

Subsystem: CoA synthesis